# Microbial metabolism in diverse environments - Streptomyces formicae (part 1 of 3)
KEGG pathway sfk01120
Organism: Streptomyces formicae (Prokaryotes > Bacteria > Actinomycetota > Streptomyces)
Genes are placed on KEGG's reference pathway by orthology. The organism may not use every step.
Class: Pathway map

## Pentose phosphate pathway (Pentose phosphate cycle) (module M00004, complete in this genome)
Step 1: beta-D-Glucose 6-phosphate <=> D-Glucono-1,5-lactone 6-phosphate. beta-D-Glucose 6-phosphate + NADP+ <=> D-Glucono-1,5-lactone 6-phosphate + NADPH + H+ (R02736, EC 1.1.1.363, 1.1.1.49). Catalysed by glucose-6-phosphate 1-dehydrogenase: KY5_1861. Alternatively: beta-D-Glucose 6-phosphate + NAD+ <=> D-Glucono-1,5-lactone 6-phosphate + NADH + H+ (R10907, EC 1.1.1.363). Catalysed by glucose-6-phosphate 1-dehydrogenase: KY5_1861.
Step 2: D-Glucono-1,5-lactone 6-phosphate <=> 6-Phospho-D-gluconate. D-Glucono-1,5-lactone 6-phosphate + H2O <=> 6-Phospho-D-gluconate (R02035, EC 3.1.1.31). Catalysed by 6-phosphogluconolactonase: KY5_1863; 6-phosphogluconolactonase: KY5_7795c.
Step 3: 6-Phospho-D-gluconate <=> D-Ribulose 5-phosphate. 6-Phospho-D-gluconate + NADP+ <=> D-Ribulose 5-phosphate + CO2 + NADPH + H+ (R01528, EC 1.1.1.44). Catalysed by 6-phosphogluconate dehydrogenase: KY5_4064. Alternatively: 6-Phospho-D-gluconate + NAD+ <=> D-Ribulose 5-phosphate + CO2 + NADH + H+ (R10221, EC 1.1.1.343). Catalysed by 6-phosphogluconate dehydrogenase: KY5_4064.
Step 4: D-Ribulose 5-phosphate <=> D-Xylulose 5-phosphate (R01529, EC 5.1.3.1). Catalysed by ribulose-phosphate 3-epimerase: KY5_1246c.
Step 5: From the product of step 3: D-Ribulose 5-phosphate <=> D-Ribose 5-phosphate. D-Ribose 5-phosphate <=> D-Ribulose 5-phosphate (R01056, EC 5.3.1.6). Catalysed by ribose 5-phosphate isomerase B: KY5_2756c.
Step 6: D-Ribose 5-phosphate + D-Xylulose 5-phosphate <=> Sedoheptulose 7-phosphate + D-Glyceraldehyde 3-phosphate. Sedoheptulose 7-phosphate + D-Glyceraldehyde 3-phosphate <=> D-Ribose 5-phosphate + D-Xylulose 5-phosphate (R01641, EC 2.2.1.1). Catalysed by transketolase: KY5_0568, KY5_1859, KY5_6842, KY5_7185c.
Step 7: Sedoheptulose 7-phosphate + D-Glyceraldehyde 3-phosphate <=> D-Erythrose 4-phosphate + D-Fructose 6-phosphate (R08575, EC 2.2.1.2). Catalysed by transaldolase: KY5_1860.
Step 8: D-Erythrose 4-phosphate + D-Xylulose 5-phosphate <=> D-Fructose 6-phosphate + D-Glyceraldehyde 3-phosphate. D-Fructose 6-phosphate + D-Glyceraldehyde 3-phosphate <=> D-Erythrose 4-phosphate + D-Xylulose 5-phosphate (R01067, EC 2.2.1.1). Catalysed by transketolase: KY5_0568, KY5_1859, KY5_6842, KY5_7185c.
Step 9: D-Fructose 6-phosphate <=> alpha-D-Glucose 6-phosphate. alpha-D-Glucose 6-phosphate <=> D-Fructose 6-phosphate (R13199, EC 5.3.1.9). Catalysed by glucose-6-phosphate isomerase: KY5_1866c.
Step 10: alpha-D-Glucose 6-phosphate <=> beta-D-Glucose 6-phosphate (R02739, EC 5.3.1.9). Catalysed by glucose-6-phosphate isomerase: KY5_1866c.

## Ectoine biosynthesis, aspartate => ectoine (module M00033, complete in this genome)
Step 1: L-Aspartate <=> 4-Phospho-L-aspartate. ATP + L-Aspartate <=> ADP + 4-Phospho-L-aspartate (R00480, EC 2.7.2.4). Catalysed by aspartate kinase: KY5_4287.
Step 2: 4-Phospho-L-aspartate <=> L-Aspartate 4-semialdehyde. L-Aspartate 4-semialdehyde + Orthophosphate + NADP+ <=> 4-Phospho-L-aspartate + NADPH + H+ (R02291, EC 1.2.1.11). Catalysed by aspartate-semialdehyde dehydrogenase: KY5_2777, KY5_4288.
Step 3: L-Aspartate 4-semialdehyde <=> L-2,4-Diaminobutanoate. L-Glutamate + L-Aspartate 4-semialdehyde <=> 2-Oxoglutarate + L-2,4-Diaminobutanoate (R06977, EC 2.6.1.76). Catalysed by diaminobutyrate-2-oxoglutarate transaminase: KY5_1778, KY5_5926.
Step 4: L-2,4-Diaminobutanoate <=> N(gamma)-Acetyldiaminobutyrate. L-2,4-Diaminobutanoate + Acetyl-CoA <=> N(gamma)-Acetyldiaminobutyrate + CoA (R06978, EC 2.3.1.178). Catalysed by L-2,4-diaminobutyric acid acetyltransferase: KY5_1777.
Step 5: N(gamma)-Acetyldiaminobutyrate <=> Ectoine. N(gamma)-Acetyldiaminobutyrate <=> H2O + Ectoine (R06979, EC 4.2.1.108). Catalysed by L-ectoine synthase: KY5_1779.

## Assimilatory sulfate reduction, sulfate => H2S (module M00176, complete in this genome)
Step 1: Sulfate <=> Adenylyl sulfate. ATP + Sulfate <=> Diphosphate + Adenylyl sulfate (R00529, EC 2.7.7.4). Catalysed by sulfate adenylyltransferase subunit 1: KY5_6342c; sulfate adenylyltransferase subunit 2: KY5_6343c.
Step 2: Adenylyl sulfate <=> 3'-Phosphoadenylyl sulfate. ATP + Adenylyl sulfate <=> ADP + 3'-Phosphoadenylyl sulfate (R00509, EC 2.7.1.25). Catalysed by adenylylsulfate kinase: KY5_6344c.
Step 3: 3'-Phosphoadenylyl sulfate <=> Sulfite. Thioredoxin + 3'-Phosphoadenylyl sulfate <=> Thioredoxin disulfide + Sulfite + Adenosine 3',5'-bisphosphate (R02021, EC 1.8.4.8). Catalysed by phosphoadenosine phosphosulfate reductase: KY5_6345c.
Step 4: Sulfite <=> Hydrogen sulfide. Hydrogen sulfide + 6 Oxidized ferredoxin + 3 H2O <=> Sulfite + 6 Reduced ferredoxin + 6 H+ (R00859, EC 1.8.7.1). Catalysed by sulfite reductase (ferredoxin): KY5_6347c.

## Dissimilatory nitrate reduction, nitrate => ammonia (module M00530, complete in this genome)
Step 1: Nitrate <=> Nitrite. Nitrite + Acceptor + H2O <=> Nitrate + Reduced acceptor (R00798, EC 1.7.99.-). Catalysed by assimilatory nitrate reductase electron transfer subunit: KY5_2544; nitrate reductase / nitrite oxidoreductase, alpha subunit: KY5_5298c, KY5_5572c, KY5_6880c; nitrate reductase / nitrite oxidoreductase, beta subunit: KY5_5297c, KY5_5571c, KY5_6879c; assimilatory nitrate reductase catalytic subunit: KY5_2530; nitrate reductase gamma subunit: KY5_5295c, KY5_5569c, KY5_6877c. Alternatively: Nitrate + Hydroquinone <=> Nitrite + Quinone + H2O (R09497, EC 1.7.5.1). Catalysed by nitrate reductase / nitrite oxidoreductase, alpha subunit: KY5_5298c, KY5_5572c, KY5_6880c; nitrate reductase / nitrite oxidoreductase, beta subunit: KY5_5297c, KY5_5571c, KY5_6879c; nitrate reductase gamma subunit: KY5_5295c, KY5_5569c, KY5_6877c.
Step 2: Nitrite <=> Ammonia. Ammonia + 3 NAD+ + 2 H2O <=> Nitrite + 3 NADH + 3 H+ (R00787, EC 1.7.1.15). Catalysed by nitrite reductase (NADH) large subunit: KY5_2545, KY5_3397c; nitrite reductase (NADH) small subunit: KY5_2546.

## Phosphate acetyltransferase-acetate kinase pathway, acetyl-CoA => acetate (module M00579, complete in this genome)
Step 1: Acetyl-CoA <=> Acetyl phosphate. Acetyl-CoA + Orthophosphate <=> CoA + Acetyl phosphate (R00230, EC 2.3.1.8). Catalysed by phosphate acetyltransferase: KY5_5551c.
Step 2: Acetyl phosphate <=> Acetate. ATP + Acetate <=> ADP + Acetyl phosphate (R00315, EC 2.7.2.1). Catalysed by acetate kinase: KY5_5550c.

## CAM (Crassulacean acid metabolism), dark (module M00168, complete in this genome)
Step 1: Phosphoenolpyruvate + CO2 <=> Oxaloacetate. Orthophosphate + Oxaloacetate <=> H2O + Phosphoenolpyruvate + CO2 (R00345, EC 4.1.1.31). Catalysed by phosphoenolpyruvate carboxylase: KY5_3330c.
Step 2: Oxaloacetate <=> (S)-Malate. (S)-Malate + NAD+ <=> Oxaloacetate + NADH + H+ (R00342, EC 1.1.1.37). Catalysed by malate dehydrogenase: KY5_4913.

## Reductive citrate cycle (Arnon-Buchanan cycle) (module M00173, partly present)
Step 1: Acetyl-CoA <=> Pyruvate. 2 Reduced ferredoxin + Acetyl-CoA + CO2 + 2 H+ <=> 2 Oxidized ferredoxin + Pyruvate + CoA (R01196, EC 1.2.7.11). Catalysed by 2-oxoglutarate/2-oxoacid ferredoxin oxidoreductase subunit alpha: KY5_4744c; 2-oxoglutarate/2-oxoacid ferredoxin oxidoreductase subunit beta: KY5_4743c.
Step 2: Pyruvate <=> Phosphoenolpyruvate. ATP + Pyruvate + Orthophosphate <=> AMP + Phosphoenolpyruvate + Diphosphate (R00206, EC 2.7.9.1). Catalysed by pyruvate, orthophosphate dikinase: KY5_2558.
Step 3: Phosphoenolpyruvate <=> Oxaloacetate. Reaction R00345 (KY5_3330c), as in step 1 of module M00168.
Step 4: Oxaloacetate <=> (S)-Malate. Reaction R00342 (KY5_4913), as in step 2 of module M00168.
Step 5: (S)-Malate <=> Fumarate. (S)-Malate <=> Fumarate + H2O (R01082, EC 4.2.1.2). Catalysed by fumarate hydratase, class I: KY5_5170c; fumarate hydratase, class II: KY5_5168c.
Step 6: Fumarate <=> Succinate. Quinone + Succinate <=> Hydroquinone + Fumarate (R02164, EC 1.3.5.1). Catalysed by succinate dehydrogenase flavoprotein subunit: KY5_4959c, KY5_5206c, KY5_7431; succinate dehydrogenase iron-sulfur subunit: KY5_4958c, KY5_5205c, KY5_7432; succinate dehydrogenase cytochrome b subunit: KY5_4961c, KY5_7430; succinate dehydrogenase membrane anchor subunit: KY5_4960c.
Step 7: Succinate <=> Succinyl-CoA. ATP + Succinate + CoA <=> ADP + Orthophosphate + Succinyl-CoA (R00405, EC 6.2.1.5). Catalysed by succinyl-CoA synthetase alpha subunit: KY5_4900, KY5_6947; succinyl-CoA synthetase beta subunit: KY5_4899, KY5_6946.
Step 8: Succinyl-CoA <=> 2-Oxoglutarate. 2 Reduced ferredoxin + Succinyl-CoA + CO2 + 2 H+ <=> 2 Oxidized ferredoxin + 2-Oxoglutarate + CoA (R01197, EC 1.2.7.11, 1.2.7.3). Catalysed by 2-oxoglutarate/2-oxoacid ferredoxin oxidoreductase subunit alpha: KY5_4744c; 2-oxoglutarate/2-oxoacid ferredoxin oxidoreductase subunit beta: KY5_4743c.
Step 9: 2-Oxoglutarate <=> Isocitrate. Isocitrate + NADP+ <=> 2-Oxoglutarate + CO2 + NADPH + H+ (R00267, EC 1.1.1.42). Catalysed by isocitrate dehydrogenase: KY5_1371c.
Step 10: Isocitrate <=> cis-Aconitate. Isocitrate <=> cis-Aconitate + H2O (R01900, EC 4.2.1.3). Catalysed by aconitate hydratase A / 2-methylisocitrate dehydratase: KY5_6133.
Step 11: cis-Aconitate <=> Citrate. Citrate <=> cis-Aconitate + H2O (R01325, EC 4.2.1.3). Catalysed by aconitate hydratase A / 2-methylisocitrate dehydratase: KY5_6133.
Step 12: Citrate <=> (3S)-Citryl-CoA. Reaction R01322. No gene is listed for this step.
Step 13: (3S)-Citryl-CoA <=> Oxaloacetate + Acetyl-CoA. Reaction R00354. No gene is listed for this step.

## Reductive pentose phosphate cycle (Calvin cycle) (module M00165, partly present)
Step 1: CO2 + D-Ribulose 1,5-bisphosphate <=> 3-Phospho-D-glycerate. Reaction R00024. No gene is listed for this step.
Step 2: 3-Phospho-D-glycerate <=> 3-Phospho-D-glyceroyl phosphate. ATP + 3-Phospho-D-glycerate <=> ADP + 3-Phospho-D-glyceroyl phosphate (R01512, EC 2.7.2.3). Catalysed by phosphoglycerate kinase: KY5_1870c.
Step 3: 3-Phospho-D-glyceroyl phosphate <=> D-Glyceraldehyde 3-phosphate. D-Glyceraldehyde 3-phosphate + Orthophosphate + NAD+ <=> 3-Phospho-D-glyceroyl phosphate + NADH + H+ (R01061, EC 1.2.1.12). Catalysed by glyceraldehyde 3-phosphate dehydrogenase (phosphorylating): KY5_1871c, KY5_6416c, KY5_7208.
Step 4: D-Glyceraldehyde 3-phosphate <=> Glycerone phosphate (R01015, EC 5.3.1.1). Catalysed by triosephosphate isomerase (TIM): KY5_1869c.
Step 5: D-Glyceraldehyde 3-phosphate + Glycerone phosphate <=> D-Fructose 1,6-bisphosphate. D-Fructose 1,6-bisphosphate <=> Glycerone phosphate + D-Glyceraldehyde 3-phosphate (R01068, EC 4.1.2.13). Catalysed by fructose-bisphosphate aldolase, class II: KY5_0987, KY5_4254.
Step 6: D-Fructose 1,6-bisphosphate <=> D-Fructose 6-phosphate. D-Fructose 1,6-bisphosphate + H2O <=> D-Fructose 6-phosphate + Orthophosphate (R00762, EC 3.1.3.11). Catalysed by fructose-1,6-bisphosphatase II: KY5_5173c.
Step 7: D-Fructose 6-phosphate + D-Glyceraldehyde 3-phosphate <=> D-Erythrose 4-phosphate + D-Xylulose 5-phosphate. Reaction R01067 (KY5_0568, KY5_1859, KY5_6842, KY5_7185c), as in step 8 of module M00004.
Step 8: D-Erythrose 4-phosphate + Glycerone phosphate <=> Sedoheptulose 1,7-bisphosphate. Sedoheptulose 1,7-bisphosphate <=> Glycerone phosphate + D-Erythrose 4-phosphate (R01829, EC 4.1.2.13). Catalysed by fructose-bisphosphate aldolase, class II: KY5_0987, KY5_4254.
Step 9: From the product of step 7: D-Erythrose 4-phosphate + D-Fructose 6-phosphate <=> Sedoheptulose 7-phosphate + D-Glyceraldehyde 3-phosphate. Reaction R08575 (KY5_1860), as in step 7 of module M00004.
Step 10: From the product of step 8: Sedoheptulose 1,7-bisphosphate <=> Sedoheptulose 7-phosphate. Reaction R01845. No gene is listed for this step.
Step 11: Sedoheptulose 7-phosphate + D-Glyceraldehyde 3-phosphate <=> D-Ribose 5-phosphate + D-Xylulose 5-phosphate. Reaction R01641 (KY5_0568, KY5_1859, KY5_6842, KY5_7185c), as in step 6 of module M00004.
Step 12: D-Ribose 5-phosphate <=> D-Ribulose 5-phosphate. Reaction R01056 (KY5_2756c), as in step 5 of module M00004.
Step 13: From the product of step 11: D-Xylulose 5-phosphate <=> D-Ribulose 5-phosphate. Reaction R01529 (KY5_1246c), as in step 4 of module M00004.
Step 14: D-Ribulose 5-phosphate <=> D-Ribulose 1,5-bisphosphate. Reaction R01523. No gene is listed for this step.

## Lysine degradation, bacteria, L-lysine => glutarate => succinate/acetyl-CoA (module M00957, partly present)
Step 1: L-Lysine <=> 5-Aminopentanamide. L-Lysine + Oxygen <=> 5-Aminopentanamide + CO2 + H2O (R00449, EC 1.13.12.2). Catalysed by lysine 2-monooxygenase: KY5_1236c.
Step 2: 5-Aminopentanamide <=> 5-Aminopentanoate. 5-Aminopentanamide + H2O <=> 5-Aminopentanoate + Ammonia (R02273, EC 3.5.1.30). Catalysed by 5-aminopentanamidase: KY5_1237c.
Step 3: 5-Aminopentanoate <=> 5-Oxopentanoate. 5-Aminopentanoate + 2-Oxoglutarate <=> 5-Oxopentanoate + L-Glutamate (R02274, EC 2.6.1.48). Catalysed by 4-aminobutyrate aminotransferase / (S)-3-amino-2-methylpropionate transaminase / 5-aminovalerate transaminase: KY5_5831c.
Step 4: 5-Oxopentanoate <=> Glutarate. 5-Oxopentanoate + NAD+ + H2O <=> Glutarate + NADH + H+ (R02401, EC 1.2.1.20). Catalysed by succinate-semialdehyde dehydrogenase / glutarate-semialdehyde dehydrogenase: KY5_4868, KY5_6645c, KY5_7320c.
Step 5: Glutarate + 2-Oxoglutarate <=> (S)-2-Hydroxyglutarate + Succinate. Reaction R12216. No gene is listed for this step.
Step 6: (S)-2-Hydroxyglutarate <=> 2-Oxoglutarate. (S)-2-Hydroxyglutarate + Quinone <=> 2-Oxoglutarate + Hydroquinone (R12217, EC 1.1.5.13). Catalysed by (S)-2-hydroxyglutarate dehydrogenase: KY5_3857.
Step 7: From the product of step 4: Glutarate <=> Glutaryl-CoA. Reaction R13035. No gene is listed for this step.
Step 8: Glutaryl-CoA <=> Crotonoyl-CoA. Glutaryl-CoA + Electron-transferring flavoprotein <=> Crotonoyl-CoA + Reduced electron-transferring flavoprotein + CO2 (R02488, EC 1.3.8.6). Catalysed by glutaryl-CoA dehydrogenase: KY5_1637c.
Step 9: Crotonoyl-CoA <=> (S)-3-Hydroxybutanoyl-CoA. (S)-3-Hydroxybutanoyl-CoA <=> Crotonoyl-CoA + H2O (R03026, EC 4.2.1.17). Catalysed by enoyl-CoA hydratase: KY5_5599; 3-hydroxyacyl-CoA dehydrogenase / enoyl-CoA hydratase / 3-hydroxybutyryl-CoA epimerase: KY5_7098.
Step 10: (S)-3-Hydroxybutanoyl-CoA <=> Acetoacetyl-CoA. (S)-3-Hydroxybutanoyl-CoA + NAD+ <=> Acetoacetyl-CoA + NADH + H+ (R01975, EC 1.1.1.35). Catalysed by 3-hydroxyacyl-CoA dehydrogenase / enoyl-CoA hydratase / 3-hydroxybutyryl-CoA epimerase: KY5_7098.
Step 11: Acetoacetyl-CoA <=> Acetyl-CoA. 2 Acetyl-CoA <=> CoA + Acetoacetyl-CoA (R00238, EC 2.3.1.16, 2.3.1.9). Catalysed by acetyl-CoA C-acetyltransferase: KY5_2400c, KY5_3277, KY5_4612, KY5_5517, KY5_7029, KY5_7097, KY5_7681; acetyl-CoA acyltransferase: KY5_2400c, KY5_7029, KY5_1033c, KY5_2372c, KY5_6198c.

## Phenylacetate degradation, phenylaxetate => acetyl-CoA/succinyl-CoA (module M00878, partly present)
Step 1: Phenylacetic acid <=> Phenylacetyl-CoA. ATP + Phenylacetic acid + CoA <=> AMP + Diphosphate + Phenylacetyl-CoA (R02539, EC 6.2.1.30). Catalysed by phenylacetate-CoA ligase: KY5_7674c.
Step 2: Phenylacetyl-CoA <=> 2-(1,2-Epoxy-1,2-dihydrophenyl)acetyl-CoA. Phenylacetyl-CoA + Oxygen + NADPH + H+ <=> 2-(1,2-Epoxy-1,2-dihydrophenyl)acetyl-CoA + H2O + NADP+ (R09838, EC 1.14.13.149). Catalysed by ring-1,2-phenylacetyl-CoA epoxidase subunit PaaA: KY5_4112c; ring-1,2-phenylacetyl-CoA epoxidase subunit PaaB: KY5_4111c; ring-1,2-phenylacetyl-CoA epoxidase subunit PaaC: KY5_4110c; ring-1,2-phenylacetyl-CoA epoxidase subunit PaaD: KY5_4109c; ring-1,2-phenylacetyl-CoA epoxidase subunit PaaE: KY5_4108c.
Step 3: 2-(1,2-Epoxy-1,2-dihydrophenyl)acetyl-CoA <=> 2-Oxepin-2(3H)-ylideneacetyl-CoA (R09837, EC 5.3.3.18). Catalysed by 2-(1,2-epoxy-1,2-dihydrophenyl)acetyl-CoA isomerase: KY5_3536, KY5_5250c.
Step 4: 2-Oxepin-2(3H)-ylideneacetyl-CoA <=> 3-Oxo-5,6-dehydrosuberyl-CoA semialdehyde. Reaction R09836. No gene is listed for this step.
Step 5: 3-Oxo-5,6-dehydrosuberyl-CoA semialdehyde <=> 3-Oxo-5,6-dehydrosuberyl-CoA. Reaction R09820. No gene is listed for this step.
Step 6: 3-Oxo-5,6-dehydrosuberyl-CoA <=> 5-Carboxy-2-pentenoyl-CoA. 3-Oxo-5,6-dehydrosuberyl-CoA + CoA <=> 5-Carboxy-2-pentenoyl-CoA + Acetyl-CoA (R09839, EC 2.3.1.223). Catalysed by 2-(1,2-epoxy-1,2-dihydrophenyl)acetyl-CoA isomerase: KY5_3536, KY5_5250c.
Step 7: 5-Carboxy-2-pentenoyl-CoA <=> (3S)-3-Hydroxyadipyl-CoA. 5-Carboxy-2-pentenoyl-CoA + H2O <=> (3S)-3-Hydroxyadipyl-CoA (R06942, EC 4.2.1.17). Catalysed by enoyl-CoA hydratase: KY5_5599; 3-hydroxyacyl-CoA dehydrogenase / enoyl-CoA hydratase / 3-hydroxybutyryl-CoA epimerase: KY5_7098.
Step 8: (3S)-3-Hydroxyadipyl-CoA <=> 3-Oxoadipyl-CoA. (3S)-3-Hydroxyadipyl-CoA + NAD+ <=> 3-Oxoadipyl-CoA + NADH + H+ (R06941, EC 1.1.1.157, 1.1.1.35). Catalysed by 3-hydroxybutyryl-CoA dehydrogenase: KY5_1386, KY5_4117, KY5_5502, KY5_6789c, KY5_7819c; 3-hydroxyacyl-CoA dehydrogenase / enoyl-CoA hydratase / 3-hydroxybutyryl-CoA epimerase: KY5_7098.
Step 9: 3-Oxoadipyl-CoA <=> Succinyl-CoA. Succinyl-CoA + Acetyl-CoA <=> CoA + 3-Oxoadipyl-CoA (R00829, EC 2.3.1.16). Catalysed by acetyl-CoA acyltransferase: KY5_2400c, KY5_7029, KY5_1033c, KY5_2372c, KY5_6198c.

## Formaldehyde assimilation, serine pathway (module M00346, partly present)
Step 1: Glycine <=> L-Serine. 5,10-Methylenetetrahydrofolate + Glycine + H2O <=> Tetrahydrofolate + L-Serine (R00945, EC 2.1.2.1). Catalysed by glycine hydroxymethyltransferase: KY5_4936, KY5_5482, KY5_5623c.
Step 2: L-Serine <=> Hydroxypyruvate. L-Serine + Glyoxylate <=> Hydroxypyruvate + Glycine (R00588, EC 2.6.1.45). Catalysed by alanine-glyoxylate transaminase / serine-glyoxylate transaminase / serine-pyruvate transaminase: KY5_0746c.
Step 3: Hydroxypyruvate <=> D-Glycerate. Reaction R01388. No gene is listed for this step.
Step 4: D-Glycerate <=> 2-Phospho-D-glycerate. D-Glycerate + ATP <=> 2-Phospho-D-glycerate + ADP (R08572, EC 2.7.1.165). Catalysed by glycerate 2-kinase: KY5_2130, KY5_6775.
Step 5: 2-Phospho-D-glycerate <=> Phosphoenolpyruvate. 2-Phospho-D-glycerate <=> Phosphoenolpyruvate + H2O (R00658, EC 4.2.1.11). Catalysed by enolase 1/2/3: KY5_3293c, KY5_4321c.
Step 6: Phosphoenolpyruvate <=> Oxaloacetate. Reaction R00345 (KY5_3330c), as in step 1 of module M00168.
Step 7: Oxaloacetate <=> (S)-Malate. Reaction R00342 (KY5_4913), as in step 2 of module M00168.
Step 8: (S)-Malate <=> L-Malyl-CoA. Reaction R01256. No gene is listed for this step.
Step 9: L-Malyl-CoA <=> Glyoxylate. Reaction R00473. No gene is listed for this step.
Step 10: Glyoxylate <=> Glycine. Reaction R00588 (KY5_0746c), as in step 2 of module M00346.

## F420 biosynthesis, archaea (module M00378, partly present)
Step 1: 5-Amino-6-(1-D-ribitylamino)uracil <=> 5-Amino-5-(4-hydroxybenzyl)-6-(D-ribitylimino)-5,6-dihydrouracil. 5-Amino-6-(1-D-ribitylamino)uracil + L-Tyrosine + S-Adenosyl-L-methionine <=> 5-Amino-5-(4-hydroxybenzyl)-6-(D-ribitylimino)-5,6-dihydrouracil + Iminoglycine + L-Methionine + 5'-Deoxyadenosine (R12161, EC 2.5.1.147). Catalysed by FO synthase: KY5_3501c.
Step 2: 5-Amino-5-(4-hydroxybenzyl)-6-(D-ribitylimino)-5,6-dihydrouracil <=> 7,8-Didemethyl-8-hydroxy-5-deazariboflavin. 5-Amino-5-(4-hydroxybenzyl)-6-(D-ribitylimino)-5,6-dihydrouracil + S-Adenosyl-L-methionine <=> 7,8-Didemethyl-8-hydroxy-5-deazariboflavin + Ammonia + L-Methionine + 5'-Deoxyadenosine (R12162, EC 4.3.1.32). Catalysed by FO synthase: KY5_3501c.
Step 3: New starting compound: (2S)-2-Phospholactate <=> (2S)-Lactyl-2-diphospho-5'-guanosine. (2S)-2-Phospholactate + GTP <=> (2S)-Lactyl-2-diphospho-5'-guanosine + Diphosphate (R09397, EC 2.7.7.68). Catalysed by 2-phospho-L-lactate/phosphoenolpyruvate guanylyltransferase: KY5_5735c.
Step 4: (2S)-Lactyl-2-diphospho-5'-guanosine + 7,8-Didemethyl-8-hydroxy-5-deazariboflavin <=> Coenzyme F420-0. 7,8-Didemethyl-8-hydroxy-5-deazariboflavin + (2S)-Lactyl-2-diphospho-5'-guanosine <=> Coenzyme F420-0 + GMP (R09398, EC 2.7.8.28). Catalysed by LPPG:FO 2-phospho-L-lactate transferase: KY5_3201.
Step 5: Coenzyme F420-0 <=> Coenzyme F420-1. Coenzyme F420-0 + GTP + L-Glutamate <=> Coenzyme F420-1 + GDP + Orthophosphate (R09399, EC 6.3.2.31). Catalysed by dehydro coenzyme F420 reductase / coenzyme F420-0:L-glutamate ligase / coenzyme F420-1:gamma-L-glutamate ligase: KY5_3202.
Step 6: Coenzyme F420-1 <=> Coenzyme F420. Coenzyme F420-1 + GTP + L-Glutamate <=> Coenzyme F420 + GDP + Orthophosphate (R09400, EC 6.3.2.34). Catalysed by dehydro coenzyme F420 reductase / coenzyme F420-0:L-glutamate ligase / coenzyme F420-1:gamma-L-glutamate ligase: KY5_3202.

## Lysine degradation, bacteria, L-lysine => succinate (module M00956, partly present)
Step 1: L-Lysine <=> Cadaverine. L-Lysine <=> Cadaverine + CO2 (R00462, EC 4.1.1.18). Catalysed by lysine decarboxylase: KY5_2921.
Step 2: Cadaverine <=> 5-Aminopentanal. Cadaverine + 2-Oxoglutarate <=> 5-Aminopentanal + L-Glutamate (R12214, EC 2.6.1.82). Catalysed by putrescine aminotransferase: KY5_0298c.
Step 3: 5-Aminopentanal <=> 5-Aminopentanoate. Reaction R12215. No gene is listed for this step.
Step 4: 5-Aminopentanoate <=> 5-Oxopentanoate. Reaction R02274 (KY5_5831c), as in step 3 of module M00957.
Step 5: 5-Oxopentanoate <=> Glutarate. Reaction R02401 (KY5_4868, KY5_6645c, KY5_7320c), as in step 4 of module M00957.
Step 6: Glutarate + 2-Oxoglutarate <=> (S)-2-Hydroxyglutarate + Succinate. Reaction R12216. No gene is listed for this step.
Step 7: (S)-2-Hydroxyglutarate <=> 2-Oxoglutarate. Reaction R12217 (KY5_3857), as in step 6 of module M00957.

## Semi-phosphorylative Entner-Doudoroff pathway, gluconate => glycerate-3P (module M00308, partly present)
Step 1: D-Gluconic acid <=> 2-Dehydro-3-deoxy-D-gluconate. Reaction R01538. No gene is listed for this step.
Step 2: 2-Dehydro-3-deoxy-D-gluconate <=> 2-Dehydro-3-deoxy-6-phospho-D-gluconate. ATP + 2-Dehydro-3-deoxy-D-gluconate <=> ADP + 2-Dehydro-3-deoxy-6-phospho-D-gluconate (R01541, EC 2.7.1.45). Catalysed by 2-dehydro-3-deoxygluconokinase: KY5_2435, KY5_5128.
Step 3: 2-Dehydro-3-deoxy-6-phospho-D-gluconate <=> D-Glyceraldehyde 3-phosphate + Pyruvate (R05605, EC 4.1.2.14). Catalysed by 2-dehydro-3-deoxyphosphogluconate aldolase / (4S)-4-hydroxy-2-oxoglutarate aldolase: KY5_2357, KY5_2434.
Step 4: D-Glyceraldehyde 3-phosphate <=> 3-Phospho-D-glyceroyl phosphate. Reaction R01061 (KY5_1871c, KY5_6416c, KY5_7208), as in step 3 of module M00165.
Step 5: 3-Phospho-D-glyceroyl phosphate <=> 3-Phospho-D-glycerate. Reaction R01512 (KY5_1870c), as in step 2 of module M00165.

## Further reactions
- Acetyl-CoA <=> Malonyl-CoA. ATP + Acetyl-CoA + HCO3- <=> ADP + Orthophosphate + Malonyl-CoA (R00742, EC 6.4.1.2). Catalysed by acetyl-CoA carboxylase, biotin carboxylase subunit: KY5_6661c; acetyl-CoA carboxylase biotin carboxyl carrier protein: KY5_6665c; acetyl-CoA/propionyl-CoA/long-chain acyl-CoA carboxylase, biotin carboxylase, biotin carboxyl carrier protein: KY5_5057c.
- 3-Hydroxypropionyl-CoA <=> Propenoyl-CoA. 3-Hydroxypropionyl-CoA <=> Propenoyl-CoA + H2O (R03045, EC 4.2.1.17). Catalysed by enoyl-CoA hydratase: KY5_5599; 3-hydroxyacyl-CoA dehydrogenase / enoyl-CoA hydratase / 3-hydroxybutyryl-CoA epimerase: KY5_7098.
- Propanoyl-CoA <=> (S)-Methylmalonyl-CoA. ATP + Propanoyl-CoA + HCO3- <=> ADP + Orthophosphate + (S)-Methylmalonyl-CoA (R01859, EC 6.4.1.3). Catalysed by acetyl-CoA/propionyl-CoA/long-chain acyl-CoA carboxylase, biotin carboxylase, biotin carboxyl carrier protein: KY5_5057c; propionyl-CoA/long-chain acyl-CoA carboxylase carboxyl transferase subunit: KY5_5062c; acyl-CoA carboxylase epsilon subunit: KY5_5061c.
- (S)-Methylmalonyl-CoA <=> (R)-Methylmalonyl-CoA. (R)-Methylmalonyl-CoA <=> (S)-Methylmalonyl-CoA (R02765, EC 5.1.99.1). Catalysed by methylmalonyl-CoA/ethylmalonyl-CoA epimerase: KY5_5516c.
- (R)-Methylmalonyl-CoA <=> Succinyl-CoA (R00833, EC 5.4.99.2). Catalysed by methylmalonyl-CoA mutase: KY5_0405, KY5_0406; methylmalonyl-CoA mutase, N-terminal domain: KY5_4988.
- Catechol <=> 2-Hydroxymuconate semialdehyde. Catechol + Oxygen <=> 2-Hydroxymuconate semialdehyde (R00816, EC 1.13.11.2). Catalysed by catechol 2,3-dioxygenase: KY5_7348c.
- 2-Hydroxymuconate <=> gamma-Oxalocrotonate (R03966, EC 5.3.2.6). Catalysed by 4-oxalocrotonate tautomerase: KY5_6511, KY5_7332c.
- Acetaldehyde <=> Acetyl-CoA. Acetaldehyde + CoA + NAD+ <=> Acetyl-CoA + NADH + H+ (R00228, EC 1.2.1.10). Catalysed by acetaldehyde dehydrogenase / alcohol dehydrogenase: KY5_1622c.
- 4-Methylcatechol <=> 2-Hydroxy-5-methyl-cis,cis-muconic semialdehyde. 4-Methylcatechol + Oxygen <=> 2-Hydroxy-5-methyl-cis,cis-muconic semialdehyde (R05295, EC 1.13.11.2). Catalysed by catechol 2,3-dioxygenase: KY5_7348c.
- 2-Hydroxy-5-methyl-cis,cis-muconate <=> 2-Oxo-5-methyl-cis-muconate (R05389, EC 5.3.2.6). Catalysed by 4-oxalocrotonate tautomerase: KY5_6511, KY5_7332c.
- (2S)-Ethylmalonyl-CoA <=> (2R)-Ethylmalonyl-CoA (R09979, EC 5.1.99.1). Catalysed by methylmalonyl-CoA/ethylmalonyl-CoA epimerase: KY5_5516c.
- (2R)-Ethylmalonyl-CoA <=> (2S)-Methylsuccinyl-CoA (R09292, EC 5.4.99.63). Catalysed by ethylmalonyl-CoA mutase: KY5_6786c.
- Oxaloacetate + Acetyl-CoA <=> Citrate. Citrate + CoA <=> Acetyl-CoA + H2O + Oxaloacetate (R00351, EC 2.3.3.1). Catalysed by citrate synthase: KY5_2891c, KY5_3574, KY5_5965c, KY5_5966.
- Isocitrate <=> Oxalosuccinate. Isocitrate + NADP+ <=> Oxalosuccinate + NADPH + H+ (R01899, EC 1.1.1.42). Catalysed by isocitrate dehydrogenase: KY5_1371c.
